One subsystem of Generated by homology with MetaCyc database (JunGeng/Microbiota-D3), a genome-scale metabolic model of Pyramidobacter piscolens W5455: 4 reactions and 12 genes.

- acetate + ATP <-> acetyl phosphate + ADP in the system. acetate kinase (EC 2.7.2.1), encoded by MWL86_RS09415. Rhea 11355; KEGG R00315.
- glycine + H+ + phosphate + Red-Thioredoxin -> acetyl phosphate + ammonium + Ox-Thioredoxin + H2O in the system. glycine reductase (EC 1.21.4.2), encoded by WP_009163664.1 or WP_009163666.1 or grdC or grdD or MWL86_RS12360 or WP_083798296.1 or MWL86_RS06480. Rhea 12234; KEGG R07226.
- formate + NAD+ <-> CO2 + NADH in the system. NAD-dependent formate dehydrogenase;NAD+-dependent formate dehydrogenase (EC 1.17.1.9), encoded by WP_009164249.1. Rhea 15988; KEGG R00519.
- 5-10-METHENYL-THF-GLU-N + H2O <-> FORMYL-THF-GLU-N + H+ in the system. methenyl tetrahydrofolate cyclohydrolase;methenyltetrahydrofolate cyclohydrolase;5,10-methenyltetrahydrofolate 5-hydrolase (decyclizing);5,10-methenyl-tetrahydropteroyl-[gamma-Glu] 5-hydrolase (decyclizing) (EC 3.5.4.9), encoded by WP_009164702.1 or MWL86_RS02050 or WP_040551161.1. Rhea 23703; KEGG R01655.

Subsystem: purine nucleobases degradation I (anaerobic)